Putative Transporters in Bacillus pseudofirmus OF4
Subsystem of EMBL GEMs Bacillus pseudofirmus OF4, a genome-scale metabolic model of Bacillus pseudofirmus OF4. It holds 3 reactions and 2 genes.
The model file names no subsystems; reactions are grouped by the subsystem or pathway that their identifiers have in BiGG, VMH, KEGG or MetaCyc, so a group may be only a fragment of its pathway.

reaction | equation | compartment | EC | gene rule | PMID
3-hydroxycinnamic acid transport via proton symport, reversible | 3-hydroxycinnamic acid [extracellular space] + H+ [extracellular space] ⇌ 3-hydroxycinnamic acid [cytosol] + H+ [cytosol] | several | - | WP_012960993.1 | -
3-(3-hydroxyphenyl)propionate transport via proton symport, reversible | 3-(3-hydroxy-phenyl)propionate [extracellular space] + H+ [extracellular space] ⇌ 3-(3-hydroxy-phenyl)propionate [cytosol] + H+ [cytosol] | several | - | WP_012960993.1 | -
3-phenylpropionate transport via proton symport, reversible | H+ [extracellular space] + Phenylpropanoate [extracellular space] ⇌ H+ [cytosol] + Phenylpropanoate [cytosol] | several | - | WP_012959228.1 | -